Nucleotide interconversion in Klebsiella pneumoniae subsp pneumoniae ST258 490
Subsystem of AGORA2 Klebsiella pneumoniae subsp pneumoniae ST258 490, a genome-scale metabolic model of Klebsiella pneumoniae subsp pneumoniae ST258 490, version 2.01. It holds 84 reactions and 72 genes.
Reactions are grouped by the subsystem they have in other AGORA2 strains.

- 2,3-cyclic UMP(1-) + H2O → 3-UMP(2-) + H+ in the cytoplasm. 2,3-Cyclic UMP 3-nucleotidohydrolase (EC 3.1.4.16), encoded by B333_RS0112775 or WP_002886704.1. MetaNetX MNXR34.
- 2,3-Cyclic CMP + H2O → 3-cmp + H+ in the cytoplasm. 2,3-Cyclic CMP 3-nucleotidohydrolase (EC 3.1.4.16), encoded by B333_RS0112775 or WP_002886704.1. MetaNetX MNXR35.
- 2,3-Cyclic AMP + H2O → 3-AMP(2-) + H+ in the cytoplasm. 2,3-Cyclic AMP 3-nucleotidohydrolase (EC 3.1.4.16), encoded by B333_RS0112775 or WP_002886704.1. MetaNetX MNXR36.
- 2,3-Cyclic GMP + H2O → 3-GMP + H+ in the cytoplasm. 2,3-Cyclic GMP 3-nucleotidohydrolase (EC 3.1.4.16), encoded by WP_002886704.1 or B333_RS0112775. MetaNetX MNXR37.
- AMP + ATP ⇌ 2 ADP in the cytoplasm. Adenylate Kinase (EC 2.7.4.3), encoded by 1212766.3.3554_17.peg. Rhea 12976; KEGG R00127; MetaNetX MNXR95450.
- AMP + triphosphate(5-) ⇌ ADP + Diphosphate in the cytoplasm. adenylate kinase (Inorganic triphosphate) (EC 2.7.4.3), encoded by B333_RS0117620 or WP_002892184.1 or WP_004151218.1. MetaNetX MNXR480.
- AMP + GTP ⇌ ADP + GDP in the cytoplasm. Adentylate Kinase (GTP) (EC 2.7.4.10, 2.7.4.4), encoded by 1212766.3.3554_17.peg. MetaNetX MNXR95452.
- ATP → 3,5-cyclic AMP(1-) + Diphosphate in the cytoplasm. Adenylate Cyclase (EC 4.6.1.1), encoded by WP_002883383.1 or B333_RS0101895 or B333_RS0112225 or WP_002883383.1 or B333_RS0101895 or B333_RS0112225. Rhea 15392; KEGG R00089; MetaNetX MNXR95444.
- 3,5-cyclic AMP(1-) + H2O → AMP + H+ in the cytoplasm. 3, 5-Cyclic-Nucleotide Phosphodiesterase (EC 3.1.4.17, 3.1.4.53), encoded by B333_RS0101960 or B333_RS0122265. Rhea 25280; KEGG R00191; MetaNetX MNXR95886.
- ADPribose + H2O → AMP + 2 H+ + alpha-D-Ribose 5-phosphate in the cytoplasm. ADPribose Diphosphatase (EC 3.6.1.13), encoded by B333_RS0101950 or WP_002922970.1. MetaNetX MNXR95480.
- AMP + H2O → Adenine + alpha-D-Ribose 5-phosphate in the cytoplasm. AMP nucleosidase (EC 3.2.2.4), encoded by B333_RS0125680 or WP_004148975.1. MetaNetX MNXR68363.
- Adenine + H2O + H+ → Hypoxanthine + Ammonium in the cytoplasm. adenine deaminase (EC 3.5.4.2), encoded by B333_RS0100410 or WP_002912741.1. Rhea 23691; KEGG R01244; MetaNetX MNXR95443.
- Adenosine + phosphate ⇌ Adenine + alpha-D-Ribose 1-phosphate in the cytoplasm. Purine-Nucleoside Phosphorylase (Adenosine) (EC 2.4.2.1), encoded by B333_RS0113060 or WP_002887789.1. Rhea 27645; KEGG R01561; MetaNetX MNXR103343.
- phosphate + xanthosine ⇌ alpha-D-Ribose 1-phosphate + Xanthine in the cytoplasm. Purine-Nucleoside Phosphorylase (Xanthosine) (EC 2.4.2.-, 2.4.2.1), encoded by B333_RS0113060 or WP_002887789.1. Rhea 27641; KEGG R02297; MetaNetX MNXR103349.
- P(1),P(4)-bis(5-adenosyl) tetraphosphate(4-) + H2O → 2 ADP + 2 H+ in the cytoplasm. Ap4A hydrolase (EC 3.6.1.41), encoded by B333_RS0119660. MetaNetX MNXR734.
- H2O + adenosine 3,5-bismonophosphate(4-) → AMP + phosphate in the cytoplasm. 3, 5-Bisphosphate Nucleotidase (EC 3.1.3.7, 3.1.3.97), encoded by B333_RS0112770. Rhea 10043; KEGG R00188; MetaNetX MNXR96321.
- 3,5-Cyclic nucleotide + H2O ⇌ Nucleoside 5-phosphate in the cytoplasm. 3,5-Cyclic-nucleotide 5-nucleotidohydrolase, encoded by B333_RS0101960 or B333_RS0122265.
- ATP + Cytidine → ADP + CMP + H+ in the cytoplasm. ATPcytidine 5-Phosphotransferase (EC 2.7.1.213, 2.7.1.48), encoded by B333_RS0100235 or WP_002912442.1 or B333_RS0110650 or WP_004151082.1. Rhea 24677; KEGG R00513; MetaNetX MNXR97041.
- Cytidine + GTP → CMP + GDP + H+ in the cytoplasm. cytidine kinase (GTP) (EC 2.7.1.213, 2.7.1.48), encoded by B333_RS0100235 or WP_002912442.1 or B333_RS0110650 or WP_004151082.1. Rhea 28165; KEGG R00517; MetaNetX MNXR97042.
- ATP + CMP ⇌ ADP + CDP in the cytoplasm. Cytidylate Kinase (CMP) (EC 2.7.4.14, 2.7.4.25), encoded by B333_RS0108795 or WP_002898160.1. Rhea 11603; KEGG R00512; MetaNetX MNXR97047.
- AMP + CTP ⇌ ADP + CDP in the cytoplasm. adenylate kinase (CTP), encoded by 1212766.3.3554_17.peg.
- ATP + CDP ⇌ ADP + CTP in the cytoplasm. Nucleoside-Diphosphate Kinase (ATP:CDP) (EC 2.7.4.6), encoded by B333_RS0101165 or WP_004144312.1. Rhea 25240; KEGG R00570; MetaNetX MNXR101936.
- CTP + H2O + H+ → Ammonium + UTP in the cytoplasm. dCTP deaminase (EC 3.5.4.13), encoded by B333_RS0100230 or WP_004151145.1. MetaNetX MNXR82167.
- ATP + Ammonium + UTP → ADP + CTP + 2 H+ + phosphate in the cytoplasm. CTP Synthase (NH3) (EC 6.3.4.2), encoded by B333_RS0110490 or B333_RS0103340 or B333_RS0105450 or WP_004144895.1. Rhea 16600; KEGG R00571; MetaNetX MNXR96944.
- CTP + Reduced thioredoxin → dCTP + H2O + Oxidized thioredoxin in the cytoplasm. ribonucleoside-triphosphate reductase (CTP) (EC 1.17.4.2), encoded by B333_RS0118370. KEGG R02022; MetaNetX MNXR104076.
- AMP + dCTP ⇌ ADP + dCDP in the cytoplasm. adenylate kinase (dCTP), encoded by 1212766.3.3554_17.peg.
- ATP + dCMP ⇌ ADP + dCDP in the cytoplasm. Cytidylate Kinase (dCMP) (EC 2.7.4.13, 2.7.4.14, 2.7.4.25), encoded by B333_RS0108795 or WP_002898160.1. Rhea 25097; KEGG R01665; MetaNetX MNXR97053.
- ATP + dCDP ⇌ ADP + dCTP in the cytoplasm. Nucleoside-Diphosphate Kinase (ATP:dCDP) (EC 2.7.4.6), encoded by B333_RS0101165 or WP_004144312.1. Rhea 27681; KEGG R02326; MetaNetX MNXR101939.
- dCTP + H2O + H+ → dUTP + Ammonium in the cytoplasm. dCTP deaminase (EC 3.5.4.13), encoded by WP_004151145.1 or B333_RS0100230. Rhea 22683; KEGG R02325; MetaNetX MNXR97201.
- AMP + dUTP ⇌ ADP + dUDP in the cytoplasm. adenylate kinase (dUTP), encoded by 1212766.3.3554_17.peg.
- ATP + dUDP ⇌ ADP + dUTP in the cytoplasm. Nucleoside-Diphosphate Kinase (ATP:dUDP) (EC 2.7.4.6), encoded by B333_RS0101165 or WP_004144312.1. Rhea 28585; KEGG R02331; MetaNetX MNXR101938.
- ATP + dUMP ⇌ ADP + dUDP in the cytoplasm. ATP:dUMP Phosphotransferase (EC 3.2.1.18), encoded by WP_002922664.1 or B333_RS0107710 or B333_RS0116040. MetaNetX MNXR70065.
- Cytidine + UTP → CMP + H+ + UDP in the cytoplasm. UTPcytidine 5-phosphotransferase (EC 2.7.1.48), encoded by B333_RS0100235 or WP_002912442.1 or WP_004151082.1 or B333_RS0110650. MetaNetX MNXR73672.
- ATP + UDP ⇌ ADP + UTP in the cytoplasm. Nucleoside-Diphosphate Kinase (ATP:UDP) (EC 2.7.4.6), encoded by 1212766.3.235_16.peg. Rhea 25101; KEGG R00156; MetaNetX MNXR101935.
- Reduced thioredoxin + UTP → dUTP + H2O + Oxidized thioredoxin in the cytoplasm. ribonucleoside-triphosphate reductase (UTP) (EC 1.17.4.2), encoded by B333_RS0118370. KEGG R02023; MetaNetX MNXR104079.
- AMP + UTP ⇌ ADP + UDP in the cytoplasm. Uridine triphosphate:AMP phosphotransferase (EC 2.7.4.10), encoded by 1212766.3.3554_17.peg. MetaNetX MNXR73615.
- CDP + Reduced thioredoxin → dCDP + H2O + Oxidized thioredoxin in the cytoplasm. Ribonucleoside-Diphosphate Reductase (CDP) (EC 1.17.4.1), encoded by B333_RS0116440 or (B333_RS0112000 and B333_RS0111995 and B333_RS0112005) or B333_RS0116435. KEGG R02024; MetaNetX MNXR104064.
- ATP + dGMP ⇌ ADP + dGDP in the cytoplasm. Deoxyguanylate Kinase (dGMP:ATP) (EC 2.7.4.12, 2.7.4.13, 2.7.4.8), encoded by B333_RS0116040 or WP_002922664.1 or B333_RS0107710 or B333_RS0116040 or WP_002922664.1 or B333_RS0107710. Rhea 12700; KEGG R02090; MetaNetX MNXR97320.
- AMP + dGTP ⇌ ADP + dGDP in the cytoplasm. adenylate kinase (dGTP), encoded by 1212766.3.3554_17.peg.
- ATP + dGDP ⇌ ADP + dGTP in the cytoplasm. Nucleoside-Diphosphate Kinase (ATP:dGDP) (EC 2.7.4.6), encoded by B333_RS0101165 or WP_004144312.1. Rhea 27693; KEGG R01857; MetaNetX MNXR96118.
- ATP + Deoxyuridine → ADP + dUMP + H+ in the cytoplasm. Deoxyuridine Kinase (ATP:Deoxyuridine) (EC 2.7.1.145, 2.7.1.21), encoded by B333_RS0114170 or WP_002910100.1 or WP_002915158.1. Rhea 28209; KEGG R02099; MetaNetX MNXR97817.
- dUMP + 5,10-Methylenetetrahydrofolate → 7,8-Dihydrofolate + dTMP in the cytoplasm. Thymidylate Synthase (EC 2.1.1.45), encoded by 1212766.3.1483_20.peg. KEGG R02101; MetaNetX MNXR104889.
- ATP + dTMP → ADP + dTDP in the cytoplasm. DTMP Kinase (EC 2.7.4.12, 2.7.4.13, 2.7.4.9), encoded by B333_RS0102980 or WP_002900674.1. Rhea 13520; KEGG R02094; MetaNetX MNXR97804.
- AMP + dTTP ⇌ ADP + dTDP in the cytoplasm. adenylate kinase (dTTP), encoded by 1212766.3.3554_17.peg.
- ATP + dTDP ⇌ ADP + dTTP in the cytoplasm. Nucleoside-Diphosphate Kinase (ATP:dTDP) (EC 2.7.4.6), encoded by B333_RS0101165 or WP_004144312.1. Rhea 27685; KEGG R02093; MetaNetX MNXR101937.
- Deoxyuridine + phosphate ⇌ 2-Deoxy-D-ribose 1-phosphate + uracil in the cytoplasm. Deoxyuridine Phosphorylase (EC 2.4.2.1, 2.4.2.2, 2.4.2.3, 2.4.2.4), encoded by B333_RS0113060 or WP_002887789.1. Rhea 22827; KEGG R02484; MetaNetX MNXR97818.
- Guanosine 3-diphosphate 5-triphosphate + H2O → H+ + phosphate + Guanosine 3,5-bis(diphosphate) in the cytoplasm. guanosine-5-triphosphate,3-diphosphate diphosphatase (EC 3.6.1.40), encoded by WP_002883220.1 or B333_RS0112095. MetaNetX MNXR69191.
- H2O + Guanosine 3,5-bis(diphosphate) → GDP + Diphosphate in the cytoplasm. guanosine-3,5-bis(diphosphate) 3-diphosphatase (EC 3.1.7.2), encoded by B333_RS0116050 or B333_RS0110500. MetaNetX MNXR69771.
- H2O + Inosine → Hypoxanthine + D-ribose in the cytoplasm. Inosine hydrolase (EC 3.2.2.8), encoded by B333_RS0113260 or B333_RS0104170. MetaNetX MNXR69281.
- ATP + GDP ⇌ ADP + GTP in the cytoplasm. Nucleoside-Diphosphate Kinase (ATP:GDP) (EC 2.7.4.6), encoded by B333_RS0101165 or WP_004144312.1. Rhea 27689; KEGG R00330; MetaNetX MNXR96119.
- ATP + dIDP ⇌ ADP + dITP(4-) in the cytoplasm. Nucleoside-Diphosphate Kinase (ATP:DIDP) (EC 2.7.4.6), encoded by WP_004144312.1. Rhea 30942; KEGG R03530; MetaNetX MNXR101934.
- ATP + Nucleoside phosphate ⇌ ADP + Nucleoside diphosphate in the cytoplasm. ATP:nucleoside-phosphate phosphotransferase, encoded by B333_RS0116040 or B333_RS0107710 or WP_002922664.1.
- dAMP(2-) + H2O → 2-deoxyadenosine + phosphate in the cytoplasm. 5-Nucleotidase (dAMP) (EC 3.1.3.5, 3.1.3.89), encoded by B333_RS0111145 or B333_RS0122000. Rhea 29374; KEGG R02088; MetaNetX MNXR102036.
- 2-deoxyadenosine + H2O + H+ → Deoxyinosine + Ammonium in the cytoplasm. Deoxyadenosine Deaminase (EC 3.5.4.4), encoded by B333_RS0103910 or WP_004151209.1. Rhea 28193; KEGG R02556; MetaNetX MNXR97076.
- AMP + H2O → Adenosine + phosphate in the cytoplasm. 5-Nucleotidase (AMP) (EC 3.1.3.5), encoded by B333_RS0122000 or B333_RS0111145. Rhea 29378; KEGG R00183; MetaNetX MNXR102037.
- Adenosine + ATP → ADP + AMP + H+ in the cytoplasm. Adenosine Kinase (EC 2.7.1.20, 2.7.1.74), encoded by B333_RS0109835 or WP_002888649.1. Rhea 20827; KEGG R00185; MetaNetX MNXR95456.
- dGMP + H2O → Deoxyguanosine + phosphate in the cytoplasm. 5-Nucleotidase (dGMP) (EC 3.1.3.5, 3.1.3.89), encoded by B333_RS0122000 or B333_RS0111145. Rhea 29382; KEGG R01968; MetaNetX MNXR102038.
- 3,5-cyclic GMP(1-) + H2O → GMP + H+ in the cytoplasm. 3, 5-Cyclic-Nucleotide Phosphodiesterase (EC 3.1.4.17, 3.1.4.35), encoded by B333_RS0101960 or B333_RS0122265. Rhea 16960; KEGG R01234; MetaNetX MNXR100078.
- ATP + GMP ⇌ ADP + GDP in the cytoplasm. Guanylate Kinase (GMP:ATP) (EC 2.7.4.8), encoded by B333_RS0107710 or WP_002922664.1 or B333_RS0116040 or WP_002922664.1 or B333_RS0107710 or B333_RS0116040. Rhea 20783; KEGG R00332; MetaNetX MNXR100144.
- dATP + GMP ⇌ dADP + GDP in the cytoplasm. guanylate kinase (GMPdATP) (EC 2.7.4.8), encoded by B333_RS0116040 or WP_002922664.1 or B333_RS0107710. MetaNetX MNXR69139.
- AMP + dATP ⇌ ADP + dADP in the cytoplasm. adenylate kinase (dATP), encoded by 1212766.3.3554_17.peg.
- ATP + dADP ⇌ ADP + dATP in the cytoplasm. Nucleoside-Diphosphate Kinase (ATP:dADP) (EC 2.7.4.6), encoded by B333_RS0101165 or WP_004144312.1. Rhea 27677; KEGG R01137; MetaNetX MNXR101940.
- ATP + dAMP(2-) ⇌ ADP + dADP in the cytoplasm. ATP:AMP Phosphotransferase Ec:2.7.4.11, encoded by B333_RS0117620 or WP_002892184.1 or WP_004151218.1. MetaNetX MNXR68634.
- GMP + 2 H+ + NADPH → IMP + NADP+ + Ammonium in the cytoplasm. GMP Reductase (EC 1.7.1.7), encoded by 1212766.3.1991.peg. Rhea 17188; KEGG R01134; MetaNetX MNXR100382.
- L-aspartate + GTP + IMP → N6-(1,2-Dicarboxyethyl)-AMP + GDP + 2 H+ + phosphate in the cytoplasm. Adenylosuccinate Synthase (EC 6.3.4.4), encoded by 1212766.3.2613.peg. Rhea 15756; KEGG R01135; MetaNetX MNXR95495.
- H2O + IMP + NAD+ → H+ + NADH + Xanthosine 5-phosphate in the cytoplasm. IMP Dehydrogenase (EC 1.1.1.205), encoded by 1212766.3.223_19.peg. Rhea 11711; KEGG R01130; MetaNetX MNXR100830.
- ATP + L-glutamine + H2O + Xanthosine 5-phosphate → AMP + L-glutamate + GMP + 2 H+ + Diphosphate in the cytoplasm. GMP Synthase (EC 6.3.5.2), encoded by 1212766.3.224_17.peg. Rhea 11683; KEGG R01231; MetaNetX MNXR100384.
- GMP + H2O → Guanosine + phosphate in the cytoplasm. 5-Nucleotidase (GMP) (EC 3.1.3.5), encoded by B333_RS0111145 or B333_RS0122000. Rhea 27717; KEGG R01227; MetaNetX MNXR100381.
- Guanosine + H2O → Guanine + D-ribose in the cytoplasm. Guanosine ribohydrolase (EC 3.2.2.1), encoded by B333_RS0104170 or B333_RS0113260. MetaNetX MNXR69180.
- ATP + Guanosine → ADP + GMP + H+ in the cytoplasm. guanosine kinase (EC 2.7.1.73), encoded by B333_RS0117630. MetaNetX MNXR2817.
- Guanosine + H2O + H+ ⇌ Ammonium + xanthosine in the cytoplasm. Guanosine Aminohydrolase (EC 3.5.4.15), encoded by B333_RS0100065. KEGG R02145; MetaNetX MNXR105466.
- H2O + xanthosine → D-ribose + Xanthine in the cytoplasm. Xanthosine hydrolase (EC 3.2.2.8), encoded by B333_RS0113260 or B333_RS0104170. MetaNetX MNXR70077.
- H2O + Xanthosine 5-phosphate → phosphate + xanthosine in the cytoplasm. 5-Nucleotidase (XMP) (EC 3.1.3.5), encoded by B333_RS0111145 or B333_RS0122000. Rhea 28533; KEGG R02719; MetaNetX MNXR102029.
- ADP + Reduced thioredoxin → dADP + H2O + Oxidized thioredoxin in the cytoplasm. Ribonucleoside-Diphosphate Reductase (ADP) (EC 1.17.4.1), encoded by B333_RS0116440 or (B333_RS0112000 and B333_RS0111995 and B333_RS0112005) or B333_RS0116435. KEGG R02017; MetaNetX MNXR104060.
- GDP + Reduced thioredoxin → dGDP + H2O + Oxidized thioredoxin in the cytoplasm. Ribonucleoside-Diphosphate Reductase (GDP) (EC 1.17.4.1), encoded by B333_RS0116440 or (B333_RS0112005 and B333_RS0112000 and B333_RS0111995) or B333_RS0116435. KEGG R02019; MetaNetX MNXR104062.
- Reduced thioredoxin + UDP → dUDP + H2O + Oxidized thioredoxin in the cytoplasm. Ribonucleoside-Diphosphate Reductase (UDP) (EC 1.17.4.1), encoded by B333_RS0116440 or (B333_RS0112005 and B333_RS0112000 and B333_RS0111995) or B333_RS0116435. KEGG R02018; MetaNetX MNXR104066.
- ATP + Reduced thioredoxin → dATP + H2O + Oxidized thioredoxin in the cytoplasm. ribonucleoside-triphosphate reductase (ATP) (EC 1.17.4.2), encoded by B333_RS0118370. KEGG R02014; MetaNetX MNXR104070.
- GTP + Reduced thioredoxin → dGTP + H2O + Oxidized thioredoxin in the cytoplasm. ribonucleoside-triphosphate reductase (GTP) (EC 1.17.4.2), encoded by B333_RS0118370. KEGG R02020; MetaNetX MNXR104073.
- ATP + H+ + sulfate → 5-adenylyl sulfate(2-) + Diphosphate in the cytoplasm. Sulfate Adenylyltransferase (EC 2.7.7.4), encoded by 1212766.3.2112_9.peg or 1212766.3.2113_10.peg. KEGG R00529; MetaNetX MNXR104240.
- 5-adenylyl sulfate(2-) + ATP → ADP + H+ + Phosphoadenosine phosphosulfate in the cytoplasm. Adenylyl-Sulfate Kinase (EC 2.7.1.25), encoded by 1212766.3.2111.peg. Rhea 24155; KEGG R00509; MetaNetX MNXR95159.
- ATP + Thymidine → ADP + dTMP + H+ in the cytoplasm. Thymidine Kinase (ATP:Thymidine) (EC 2.7.1.145, 2.7.1.21), encoded by B333_RS0114170 or WP_002910100.1 or WP_002915158.1. KEGG R01567; MetaNetX MNXR104885.
- ATP + UMP ⇌ ADP + UDP in the cytoplasm. UMP Kinase (EC 2.7.4.14, 2.7.4.22, 2.7.4.4), encoded by WP_004151218.1 or WP_002892184.1 or B333_RS0117620 or B333_RS0107710 or WP_002922664.1 or B333_RS0116040. KEGG R00158; MetaNetX MNXR105118.
- Cytidine + ITP(3-) → CMP + H+ + IDP(3-) in the cytoplasm. ITPcytidine 5-phosphotransferase (EC 2.7.4.14), encoded by WP_002898160.1 or B333_RS0108795 or B333_RS0110650 or WP_004151082.1. MetaNetX MNXR73711.
- ATP + IDP(3-) ⇌ ADP + ITP(3-) in the cytoplasm. Nucleoside-Diphosphate Kinase (ATP:IDP) (EC 2.7.4.6), encoded by B333_RS0101165 or WP_004144312.1. Rhea 30350; KEGG R00722; MetaNetX MNXR101941.